Lipopolysaccharide Biosynthesis / Recycling in an organism or community that the file does not name
Subsystem of ChargeInt (egreen18/LrGG_GEM), a genome-scale metabolic model of an organism or community that the file does not name. It holds 42 reactions and 10 genes.
The model file names no subsystems; reactions are grouped by the subsystem or pathway that their identifiers have in BiGG, VMH, KEGG or MetaCyc, so a group may be only a fragment of its pathway.

1. 3-deoxy -D-manno-octulosonic -acid 8-phosphate synthase, EC 2.5.1.55
   H2O + D-Arabinose 5-phosphate + Phosphoenolpyruvate → Phosphate + 3-Deoxy-D-manno-octulosonate 8-phosphate  (cytosol)
   Note: BioCyc: META:KDO-8PSYNTH-RXN
KEGG Reaction: R03254
UniPathway Reaction: UCR03254;UER00474
MetaNetX (MNX) Equation: MNXR3176

2. 3-deoxy-manno-octulosonate-8-phosphatase, EC 3.1.3.45
   H2O + 3-Deoxy-D-manno-octulosonate 8-phosphate → Phosphate + 3-Deoxy-D-manno-2-octulosonate  (cytosol)
   Note: BioCyc: META:KDO-8PPHOSPHAT-RXN
KEGG Reaction: R03350
UniPathway Reaction: UCR03350;UER00475
MetaNetX (MNX) Equation: MNXR3175

3. Rhamanosyl-N-acetylglucosamyl-undecaprenyl diphosphate O-acetyltransferase (LPS O16 antigen biosynthesis)
   Acetyl-CoA + Rhamanosyl-N-acetylglucosamyl-undecaprenyl diphosphate → CoA + O-acetyl-rhamanosyl-N-acetylglucosamyl-undecaprenyl diphosphate  (cytosol)
   Note: MetaNetX (MNX) Equation: MNXR69574

4. Glucosyltransferase I (LPS O16 antigen biosynthesis)
   UDPglucose + O-acetyl-rhamanosyl-N-acetylglucosamyl-undecaprenyl diphosphate → H+ + UDP + Glucosyl-O-acetyl-rhamanosyl-N-acetylglucosamyl-undecaprenyl diphosphate  (cytosol)
   Note: MetaNetX (MNX) Equation: MNXR69577

5. Galactofuranosyltransferase (LPS O16 antigen biosynthesis)
   UDP-D-galacto-1,4-furanose + Glucosyl-O-acetyl-rhamanosyl-N-acetylglucosamyl-undecaprenyl diphosphate → H+ + UDP + Galactofuranosyl-glucosyl-O-acetyl-rhamanosyl-N-acetylglucosamyl-undecaprenyl diphosphate  (cytosol)
   Genes: lcl_NC_013198_1_prot_WP_014569858_1_1998
   Note: MetaNetX (MNX) Equation: MNXR69576

6. Glucosyltransferase II (LPS O16 antigen biosynthesis)
   UDPglucose + Galactofuranosyl-glucosyl-O-acetyl-rhamanosyl-N-acetylglucosamyl-undecaprenyl diphosphate → H+ + UDP + O16 antigen undecaprenyl diphosphate  (cytosol)
   Note: MetaNetX (MNX) Equation: MNXR69578

7. O16 antigen (flippase, cytoplasm to periplasm)
   O16 antigen undecaprenyl diphosphate [cytosol] → O16 antigen undecaprenyl diphosphate [periplasm]
   Genes: lcl_NC_013198_1_prot_WP_014569862_1_2002
   Note: MetaNetX (MNX) Equation: MNXR69575

8. O16 antigen polymerase (periplasm)
   2 O16 antigen undecaprenyl diphosphate → H+ + Undecaprenyl diphosphate + (O16 antigen)x2 undecaprenyl diphosphate  (periplasm)
   Note: MetaNetX (MNX) Equation: MNXR69571

9. O16 antigen polymerase (periplasm)
   (O16 antigen)x2 undecaprenyl diphosphate + O16 antigen undecaprenyl diphosphate → H+ + Undecaprenyl diphosphate + (O16 antigen)x3 undecaprenyl diphosphate  (periplasm)
   Note: MetaNetX (MNX) Equation: MNXR69572

10. O16 antigen polymerase (periplasm)
   O16 antigen undecaprenyl diphosphate + (O16 antigen)x3 undecaprenyl diphosphate → H+ + Undecaprenyl diphosphate + (O16 antigen)x4 undecaprenyl diphosphate  (periplasm)
   Note: MetaNetX (MNX) Equation: MNXR69573

11. O16 anitgen (x4) ligase (periplasm)
   Core oligosaccharide lipid A + (O16 antigen)x4 undecaprenyl diphosphate → H+ + Undecaprenyl diphosphate + (O16 antigen)x4 core oligosaccharide lipid A  (periplasm)
   Note: MetaNetX (MNX) Equation: MNXR69570

12. O16 antigen (x4) core oligosaccharide lipid A transport via ABC system (periplasm to extracellular)
   ATP [cytosol] + H2O [cytosol] + (O16 antigen)x4 core oligosaccharide lipid A [periplasm] → ADP [cytosol] + Phosphate [cytosol] + H+ [cytosol] + (O16 antigen)x4 core oligosaccharide lipid A [extracellular space]
   Genes: lcl_NC_013198_1_prot_WP_014569213_1_606
   Note: MetaNetX (MNX) Equation: MNXR83482

13. Sedoheptulose 7-phosphate isomerase, EC 5.3.1.28
   Sedoheptulose 7-phosphate → D-Glycero-D-manno-heptose 7-phosphate  (cytosol)
   Genes: lcl_NC_013198_1_prot_WP_014568958_1_130
   Note: BioCyc: META:RXN0-4301
MetaNetX (MNX) Equation: MNXR19002
KEGG Reaction: R05645;R09768

14. D-glycero-D-manno-heptose 7-phosphate kinase
   ATP + D-Glycero-D-manno-heptose 7-phosphate → ADP + H+ + D-Glycero-D-manno-heptose 1,7-bisphosphate  (cytosol)
   Note: MetaNetX (MNX) Equation: MNXR83049

15. D-glycero-D-manno-heptose 1,7-bisphosphate phosphatase
   H2O + D-Glycero-D-manno-heptose 1,7-bisphosphate → Phosphate + D-Glycero-D-manno-heptose 1-phosphate  (cytosol)
   Note: MetaNetX (MNX) Equation: MNXR83050

16. D-glycero-D-manno-hepose 1-phosphate adenyltransferase, EC 2.7.7.70
   ATP + H+ + D-Glycero-D-manno-heptose 1-phosphate → Diphosphate + ADP-D-glycero-D-manno-heptose  (cytosol)
   Note: BioCyc: META:RXN0-4342
MetaNetX (MNX) Equation: MNXR74523
KEGG Reaction: R05644
RHEA: 27465;27466;27467;27468
UniPathway Reaction: UCR05644;UER00439

17. ADP-D-glycero-D-manno-heptose epimerase, EC 5.1.3.20
   ADP-D-glycero-D-manno-heptose → ADP-L-glycero-D-manno-heptose  (cytosol)
   Genes: lcl_NC_013198_1_prot_WP_005687208_1_1960
   Note: BioCyc: META:5.1.3.20-RXN
MetaNetX (MNX) Equation: MNXR74422
KEGG Reaction: R05176
RHEA: 17577;17578;17579;17580
UniPathway Reaction: UCR05176;UER00440

18. Heptosyltransferase I (LPS core synthesis), EC 2.4
   ADP-L-glycero-D-manno-heptose + KDO(2)-lipid (A) → ADP + H+ + Heptosyl-kdo2-lipidA  (cytosol)
   Note: RHEA: 28402;28403;28404;28405
MetaNetX (MNX) Equation: MNXR2941
BioCyc: META:RXN0-5118

19. Heptosyltransferase II (LPS core synthesis), EC 2
   ADP-L-glycero-D-manno-heptose + Heptosyl-kdo2-lipidA → ADP + H+ + Heptosyl-heptosyl-kdo2-lipidA  (cytosol)
   Note: RHEA: 28538;28539;28540;28541
MetaNetX (MNX) Equation: MNXR2942
BioCyc: META:RXN0-5061

20. LPS heptose kinase I (LPS core synthesis)
   ATP + Heptosyl-heptosyl-kdo2-lipidA → ADP + H+ + Phospho-heptosyl-heptosyl-kdo2-lipidA  (cytosol)
   Note: MetaNetX (MNX) Equation: MNXR69227

21. Heptosyltransferase III (LPS core synthesis)
   ADP-L-glycero-D-manno-heptose + Phospho-heptosyl-heptosyl-kdo2-lipidA → ADP + H+ + Heptosyl-phospho-heptosyl-heptosyl-kdo2-lipidA  (cytosol)
   Note: MetaNetX (MNX) Equation: MNXR83108

22. LPS heptose kinase II (LPS core synthesis)
   ATP + Heptosyl-phospho-heptosyl-heptosyl-kdo2-lipidA → ADP + H+ + Phospho-heptosyl-phospho-heptosyl-heptosyl-kdo2-lipidA  (cytosol)
   Note: MetaNetX (MNX) Equation: MNXR69228

23. 3-deoxy-D-manno-octulosonic acid transferase III (LPS core biosynthesis)
   Phospho-heptosyl-phospho-heptosyl-heptosyl-kdo2-lipidA + CMP-3-deoxy-D-manno-octulosonate → H+ + CMP + Kdo-phospho-heptosyl-phospho-heptosyl-heptosyl-kdo2-lipidA  (cytosol)
   Note: MetaNetX (MNX) Equation: MNXR69478

24. Rhamnosyltransferase I (LPS core biosynthesis)
   Kdo-phospho-heptosyl-phospho-heptosyl-heptosyl-kdo2-lipidA + DTDP-L-rhamnose → H+ + DTDP + Inner core oligosaccharide lipid A (E coli)  (cytosol)
   Genes: lcl_NC_013198_1_prot_WP_005685355_1_288
   Note: MetaNetX (MNX) Equation: MNXR69858

25. Glucosyltransferase I (LPS core synthesis)
   UDPglucose + Inner core oligosaccharide lipid A (E coli) → H+ + UDP + Glucosyl-inner core oligosaccharide lipid A  (cytosol)
   Note: MetaNetX (MNX) Equation: MNXR69157

26. Galactosyltransferase I (LPS core synthesis)
   UDPglucose + Glucosyl-inner core oligosaccharide lipid A → H+ + UDP + Galactosyl-glucosyl-inner core oligosaccharide lipid A  (cytosol)
   Note: MetaNetX (MNX) Equation: MNXR69104

27. Glucosyltransferase II (LPS core synthesis)
   UDPglucose + Galactosyl-glucosyl-inner core oligosaccharide lipid A → H+ + UDP + Glucosyl-galactosyl-glucosyl-inner core oligosaccharide lipid A  (cytosol)
   Genes: lcl_NC_013198_1_prot_WP_014569405_1_955 or lcl_NC_013198_1_prot_WP_014569406_1_956
   Note: MetaNetX (MNX) Equation: MNXR69158

28. Glucosyltransferase III (LPS core synthesis)
   UDPglucose + Glucosyl-galactosyl-glucosyl-inner core oligosaccharide lipid A → H+ + UDP + Glucosyl-glucosyl-galactosyl-glucosyl-inner core oligosaccharide lipid A  (cytosol)
   Genes: lcl_NC_013198_1_prot_WP_014569405_1_955
   Note: MetaNetX (MNX) Equation: MNXR69159

29. Heptosyltransferase IV (LPS core synthesis), EC 2.4.1.56
   ADP-L-glycero-D-manno-heptose + Glucosyl-glucosyl-galactosyl-glucosyl-inner core oligosaccharide lipid A → ADP + H+ + Core oligosaccharide lipid A  (cytosol)
   Note: MetaNetX (MNX) Equation: MNXR83109

30. Core oligosaccharide lipid A transport via ABC system (periplasm)
   ATP [cytosol] + H2O [cytosol] + Core oligosaccharide lipid A [cytosol] → ADP [cytosol] + Phosphate [cytosol] + H+ [cytosol] + Core oligosaccharide lipid A [periplasm]
   Genes: lcl_NC_013198_1_prot_WP_014569195_1_583
   Note: MetaNetX (MNX) Equation: MNXR68558

31. Core oligosaccharide lipid A transport via ABC system (periplasm to extracellular)
   ATP [cytosol] + H2O [cytosol] + Core oligosaccharide lipid A [periplasm] → ADP [cytosol] + Phosphate [cytosol] + H+ [cytosol] + Core oligosaccharide lipid A [extracellular space]
   Genes: lcl_NC_013198_1_prot_WP_014569213_1_606
   Note: MetaNetX (MNX) Equation: MNXR68558

32. UDP-N-acetylglucosamine acyltransferase, EC 2.3.1.129
   (R)-3-Hydroxytetradecanoyl-[acyl-carrier protein] + UDP-N-acetyl-D-glucosamine ⇌ Acyl carrier protein + UDP-3-O-(3-hydroxytetradecanoyl)-N-acetylglucosamine  (cytosol)
   Genes: lcl_NC_013198_1_prot_WP_005684360_1_1621
   Note: BioCyc: META:UDPNACETYLGLUCOSAMACYLTRANS-RXN
KEGG Reaction: R04567
UniPathway Reaction: UCR04567;UER00477
MetaNetX (MNX) Equation: MNXR38095

33. UDP-3-O-acetylglucosamine deacetylase, EC 3.5.1.108
   H2O + UDP-3-O-(3-hydroxytetradecanoyl)-N-acetylglucosamine → Acetate + UDP-3-O-(3-hydroxytetradecanoyl)-D-glucosamine  (cytosol)
   Note: BioCyc: META:UDPACYLGLCNACDEACETYL-RXN
MetaNetX (MNX) Equation: MNXR56025
KEGG Reaction: R04587
RHEA: 25209;25210;25211;25212
UniPathway Reaction: UCR04587;UER00478

34. UDP-3-O-(3-hydroxymyristoyl)glucosamine acyltransferase, EC 2.3.1.191
   (R)-3-Hydroxytetradecanoyl-[acyl-carrier protein] + UDP-3-O-(3-hydroxytetradecanoyl)-D-glucosamine → H+ + Acyl carrier protein + UDP-2,3-bis(3-hydroxytetradecanoyl)glucosamine  (cytosol)
   Note: BioCyc: META:UDPHYDROXYMYRGLUCOSAMNACETYLTRANS-RXN
KEGG Reaction: R04550
UniPathway Reaction: UCR04550;UER00479
MetaNetX (MNX) Equation: MNXR38093

35. Lipid A disaccaride synthase, EC 2.4.1.182
   2,3-Bis(3-hydroxytetradecanoyl)-beta-D-glucosaminyl 1-phosphate + UDP-2,3-bis(3-hydroxytetradecanoyl)glucosamine → H+ + UDP + Lipid A Disaccharide  (cytosol)
   Note: MetaNetX (MNX) Equation: MNXR83210

36. Tetraacyldisaccharide 4'kinase, EC 2.7.1.130
   ATP + Lipid A Disaccharide → ADP + H+ + 2,3,2'3'-Tetrakis(beta-hydroxymyristoyl)-D-glucosaminyl-1,6-beta-D-glucosamine 1,4'-bisphosphate  (cytosol)
   Note: BioCyc: META:TETRAACYLDISACC4KIN-RXN
MetaNetX (MNX) Equation: MNXR5010
KEGG Reaction: R04657
RHEA: 20700;20701;20702;20703
UniPathway Reaction: UCR04657;UER00482

37. 3-deoxy-D-manno-octulosonic acid transferase, EC 2.4.99.12
   CMP-3-deoxy-D-manno-octulosonate + 2,3,2'3'-Tetrakis(beta-hydroxymyristoyl)-D-glucosaminyl-1,6-beta-D-glucosamine 1,4'-bisphosphate → H+ + CMP + KDO-lipid IV(A)  (cytosol)
   Note: BioCyc: META:KDOTRANS-RXN
MetaNetX (MNX) Equation: MNXR3619
KEGG Reaction: R04658
RHEA: 28066;28067;28068;28069
UniPathway Reaction: UCR04658;UER00483

38. 3-deoxy-D-manno-octulosonic acid transferase, EC 2.4.99.13
   CMP-3-deoxy-D-manno-octulosonate + KDO-lipid IV(A) → H+ + CMP + KDO(2)-lipid IV(A)  (cytosol)
   Note: BioCyc: META:KDOTRANS2-RXN
MetaNetX (MNX) Equation: MNXR3620
KEGG Reaction: R05074;R06285
RHEA: 28062;28063;28064;28065
UniPathway Reaction: UCR05074;UER00484

39. Endotoxin Synthesis (lauroyl transferase), EC 2.3.1.241
   Dodecanoyl-ACP (n-C12:0ACP) + KDO(2)-lipid IV(A) → Acyl carrier protein + KDO(2)-lipid IV(A) with laurate  (cytosol)
   Note: BioCyc: META:LAUROYLACYLTRAN-RXN
KEGG Reaction: R05146
UniPathway Reaction: UCR05146;UER00485
MetaNetX (MNX) Equation: MNXR37169

40. Endotoxin Synthesis (myristoyl transferase), EC 2.3.1.243
   Myristoyl-ACP (n-C14:0ACP) + KDO(2)-lipid IV(A) with laurate → Acyl carrier protein + KDO(2)-lipid (A)  (cytosol)
   Note: BioCyc: META:MYRISTOYLACYLTRAN-RXN
KEGG Reaction: R05075
UniPathway Reaction: UCR05075;UER00486
MetaNetX (MNX) Equation: MNXR26675

41. UDP-sugar hydrolase, EC 3.6.1.54
   H2O + UDP-2,3-bis(3-hydroxytetradecanoyl)glucosamine → 2 H+ + UMP + 2,3-Bis(3-hydroxytetradecanoyl)-beta-D-glucosaminyl 1-phosphate  (cytosol)
   Note: MetaNetX (MNX) Equation: MNXR84405

42. Undecaprenyl phosphate transport (cytoplasm to periplasm)
   Undecaprenyl phosphate [periplasm] → Undecaprenyl phosphate [cytosol]
   Note: MetaNetX (MNX) Equation: MNXR5212

Genes: lcl_NC_013198_1_prot_WP_005687208_1_1960, lcl_NC_013198_1_prot_WP_014569195_1_583, lcl_NC_013198_1_prot_WP_014569213_1_606, lcl_NC_013198_1_prot_WP_014569405_1_955, lcl_NC_013198_1_prot_WP_014569406_1_956, lcl_NC_013198_1_prot_WP_014569862_1_2002, lcl_NC_013198_1_prot_WP_014569858_1_1998, lcl_NC_013198_1_prot_WP_005685355_1_288, lcl_NC_013198_1_prot_WP_014568958_1_130, lcl_NC_013198_1_prot_WP_005684360_1_1621